Cationic antimicrobial peptide (CAMP) resistance - Arthrobacter sp. Rue61a
KEGG pathway arr01503
Organism: Arthrobacter sp. Rue61a (Prokaryotes > Bacteria > Actinomycetota > Arthrobacter)
The steps and any description are KEGG's general ones. This genome's genes are matched to them by orthology.
Class: Human Diseases > Drug resistance: antimicrobial

[Genes]
ARUE_c30650: putative extracellular protease [K04771; EC 3.4.21.107]
cypB (ARUE_c00130): peptidyl-prolyl cis-trans isomerase [K03767; EC 5.2.1.8]
ARUE_c14080: hypothetical protein [K14205; EC 2.3.2.3]
ARUE_c27460: hypothetical protein [K14205; EC 2.3.2.3]
